metacyc_16_0_correct_with_REVERSE (sthiele/pyasp): Reactions with no subsystem (part 30 of 38)
Organism: an organism or community that the file does not name
8224 reactions.

reaction | equation | compartment | EC | gene rule | PMID
CARBAMOYL-SERINE-AMMONIA-LYASE-RXN_REVERSE | pyruvate: C3H3O3 + H+: H + CO2: CO2 + 2 ammonia: H3N -> H2O: H2O + O-carbamoyl-L-serine: C4H8N2O4 | CCO-CYTOSOL | - | - | -
RXN0-5433_REVERSE | pyruvate: C3H3O3 + L-lactaldehyde: C3H6O2 -> 2-keto-3-deoxy-L-rhamnonate: C6H9O5 | CCO-CYTOSOL | - | - | -
ACYLPYRUVATE-HYDROLASE-RXN_REVERSE | pyruvate: C3H3O3 + H+: H + a carboxylate: -> H2O: H2O + a 3-acylpyruvate: | CCO-CYTOSOL | - | - | -
RXNQT-4322_REVERSE | pyruvate: C3H3O3 + 8-methylthiooctylhydroximate: C9H19NOS2 + H+: H + ammonia: H3N -> H2O: H2O + S-8-methylthiooctylhydroximoyl-L-cysteine: C12H24N2O3S2 | CCO-CYTOSOL | - | - | -
PHOSPHOENOLPYRUVATE-PHOSPHATASE-RXN_REVERSE | pyruvate: C3H3O3 + phosphate: HO4P -> phosphoenolpyruvate: C3H2O6P + H2O: H2O | CCO-CYTOSOL | - | - | -
PEPDEPHOS-RXN_REVERSE | phosphoenolpyruvate: C3H2O6P + ADP: C10H12N5O10P2 + H+: H -> pyruvate: C3H3O3 + ATP: C10H12N5O13P3 | CCO-CYTOSOL | - | - | -
RXNQT-4320_REVERSE | pyruvate: C3H3O3 + 6-methylthiohexylhydroximate: C7H15NOS2 + H+: H + ammonia: H3N -> S-6-methylthiohexylhydroximoyl-L-cysteine: C10H20N2O3S2 + H2O: H2O | CCO-CYTOSOL | - | - | -
RXN-10447_REVERSE | pyruvate: C3H3O3 + maleate: C4H2O4 + H+: H -> H2O: H2O + maleylpyruvate: C7H4O6 | CCO-CYTOSOL | - | - | -
ISOCHORMAT-RXN_REVERSE | pyruvate: C3H3O3 + 2,3-dihydroxy-2,3-dihydrobenzoate: C7H7O4 -> isochorismate: C10H8O6 + H2O: H2O | CCO-CYTOSOL | - | - | -
ISOCHORSYN-RXN_REVERSE | isochorismate: C10H8O6 -> chorismate: C10H8O6 | CCO-CYTOSOL | - | - | -
CITRAMALATE-LYASE-RXN_REVERSE | pyruvate: C3H3O3 + acetate: C2H3O2 -> (S)-citramalate: C5H6O5 | CCO-CYTOSOL | - | - | -
ALANINE-DEHYDROGENASE-RXN_REVERSE | pyruvate: C3H3O3 + 2 H+: H + NADH: C21H27N7O14P2 + ammonia: H3N -> H2O: H2O + L-alanine: C3H7NO2 + NAD+: C21H26N7O14P2 | CCO-CYTOSOL | - | - | -
ALANINE-CARBOXYPEPTIDASE-RXN_REVERSE | a peptide: + L-alanine: C3H7NO2 -> H2O: H2O + a [protein]-L-alanine: | CCO-CYTOSOL | - | - | -
_2.6.1.41-RXN_REVERSE: 2.6.1.41-RXN_REVERSE | 2-oxo-4-methylthiobutanoate: C5H7O3S + L-alanine: C3H7NO2 -> pyruvate: C3H3O3 + D-methionine: C5H11NO2S | CCO-CYTOSOL | - | - | -
CYSTHIOCYS-RXN_REVERSE | pyruvate: C3H3O3 + ammonium: H4N + thiocysteine: C3H7NO2S2 -> H2O: H2O + L-cystine: C6H12N2O4S2 | CCO-CYTOSOL | - | - | -
D-2-HYDROXY-ACID-DEHYDROGENASE-RXN_REVERSE | pyruvate: C3H3O3 + a reduced electron acceptor: -> an oxidized electron acceptor: + (R)-lactate: C3H5O3 | CCO-CYTOSOL | - | - | -
BETA-ALANOPINE-DEHYDROGENASE-RXN_REVERSE | pyruvate: C3H3O3 + NADH: C21H27N7O14P2 + beta-alanine: C3H7NO2 -> H2O: H2O + 2 H+: H + beta-alanopine: C6H7NO4 + NAD+: C21H26N7O14P2 | CCO-CYTOSOL | - | - | -
STEROID-SULFOTRANSFERASE-RXN_REVERSE | H+: H + steroid O sulfate: C18H23O4S + adenosine 3+,5+-bisphosphate: C10H11N5O10P2 -> a phenolic steroid: C18H24O + phosphoadenosine-5+-phosphosulfate: C10H11N5O13P2S | CCO-CYTOSOL | - | - | -
ADENYLYLSULFKIN-RXN_REVERSE | ADP: C10H12N5O10P2 + H+: H + phosphoadenosine-5+-phosphosulfate: C10H11N5O13P2S -> adenosine 5+-phosphosulfate: C10H12N5O10PS + ATP: C10H12N5O13P3 | CCO-CYTOSOL | - | - | -
ADENYLYLSULFATE-REDUCTASE-RXN_REVERSE | a reduced electron acceptor: + adenosine 5+-phosphosulfate: C10H12N5O10PS -> an oxidized electron acceptor: + 2 H+: H + sulfite: O3S + AMP: C10H12N5O7P | CCO-CYTOSOL | - | - | -
UBIQUITIN--CALMODULIN-LIGASE-RXN_REVERSE | diphosphate: HO7P2 + a ubiquitinated calmodulin: + AMP: C10H12N5O7P -> a ubiquitin: + a calmodulin: + ATP: C10H12N5O13P3 | CCO-CYTOSOL | - | - | -
UBIQUITIN-THIOLESTERASE-RXN_REVERSE | a thiol: + a ubiquitin: -> H2O: H2O + a ubiquitin C-terminal thioester: | CCO-CYTOSOL | - | - | -
_3.4.19.12-RXN_REVERSE: 3.4.19.12-RXN_REVERSE | a thiol: + a ubiquitin: -> H2O: H2O + a ubiquitin C-terminal thioester: | CCO-CYTOSOL | - | - | -
RXN-12502_REVERSE | diphosphate: HO7P2 + AMP: C10H12N5O7P + pppGp-tRNAHis: -> GTP: C10H12N5O14P3 + p-tRNAHis: + ATP: C10H12N5O13P3 | CCO-CYTOSOL | - | - | -
ACETOACETATE--COA-LIGASE-RXN_REVERSE | diphosphate: HO7P2 + acetoacetyl-CoA: C25H36N7O18P3S + AMP: C10H12N5O7P -> acetoacetate: C4H5O3 + coenzyme A: C21H32N7O16P3S + ATP: C10H12N5O13P3 | CCO-CYTOSOL | - | - | -
PHOSPHATE-BUTYRYLTRANSFERASE-RXN_REVERSE | coenzyme A: C21H32N7O16P3S + butanoyl phosphate: C4H7O5P -> butanoyl-CoA: C25H38N7O17P3S + phosphate: HO4P | CCO-CYTOSOL | - | - | -
BUTANAL-DEHYDROGENASE-RXN_REVERSE | NAD(P)H: + butanoyl-CoA: C25H38N7O17P3S + H+: H -> NAD(P)+: + butanal: C4H8O + coenzyme A: C21H32N7O16P3S | CCO-CYTOSOL | - | - | -
_2.3.1.173-RXN_REVERSE: 2.3.1.173-RXN_REVERSE | a flavonol 3-O-(6-(4-coumaroyl)-beta-D glucosyl-(1-2)-beta-D-glucosyl-(1-2)-beta-D-glucoside): + coenzyme A: C21H32N7O16P3S -> 4-coumaroyl-CoA: C30H38N7O18P3S + a flavonol 3-O-(beta-D-glucosyl-(1-2)-beta-D-glucosyl (1-2)-beta-D-glucoside): | CCO-CYTOSOL | - | - | -
_2.3.1.133-RXN: 2.3.1.133-RXN | 4-coumaroyl-CoA: C30H38N7O18P3S + shikimate: C7H9O5 -> 4-coumaroylshikimate: C16H15O7 + coenzyme A: C21H32N7O16P3S | CCO-CYTOSOL | - | - | -
_3.1.2.18-RXN_REVERSE: 3.1.2.18-RXN_REVERSE | H+: H + a carboxylate: + coenzyme A: C21H32N7O16P3S -> H2O: H2O + an acyl-CoA: | CCO-CYTOSOL | - | - | -
ARALKYLAMINE-N-ACETYLTRANSFERASE-RXN_REVERSE | an N-acetyl-2-arylethylamine: + coenzyme A: C21H32N7O16P3S -> a 2-arylethylamine: + acetyl-CoA: C23H34N7O17P3S | CCO-CYTOSOL | - | - | -
_2.3.1.99-RXN_REVERSE: 2.3.1.99-RXN_REVERSE | O-Feruloylquinate: C17H19O9 + coenzyme A: C21H32N7O16P3S -> L-quinate: C7H11O6 + feruloyl-CoA: C31H40N7O19P3S | CCO-CYTOSOL | - | - | -
DECYLHOMOCITRATE-SYNTHASE-RXN_REVERSE | 3-hydroxytetradecane-1,3,4-tricarboxylate: C17H27O7 + H+: H + coenzyme A: C21H32N7O16P3S -> H2O: H2O + 2-oxoglutarate: C5H4O5 + lauroyl-CoA: C33H54N7O17P3S | CCO-CYTOSOL | - | - | -
_2.3.1.116-RXN_REVERSE: 2.3.1.116-RXN_REVERSE | a flavonol 3-O-(6-O-malonyl-beta-D-glucoside): + coenzyme A: C21H32N7O16P3S -> a flavonol-3-O-beta-D-glucoside: + malonyl-CoA: C24H33N7O19P3S | CCO-CYTOSOL | - | - | -
TETHYDPICSUCC-RXN_REVERSE | coenzyme A: C21H32N7O16P3S + N-succinyl-2-amino-6-ketopimelate: C11H12NO8 -> H2O: H2O + succinyl-CoA: C25H35N7O19P3S + (S)-2,3,4,5-tetrahydrodipicolinate: C7H7NO4 | CCO-CYTOSOL | - | - | -
_3-OXOACID-COA-TRANSFERASE-RXN: 3-OXOACID-COA-TRANSFERASE-RXN | a 3-oxo acid: + succinyl-CoA: C25H35N7O19P3S <-> a 3-oxoacyl-CoA: + succinate: C4H4O4 | CCO-CYTOSOL | - | - | -
R601-RXN[CCO-CYTOSOL]-FUM/Menaquinols//Menaquinones/SUC.47._REVERSE | succinate: C4H4O4 + a menaquinone: -> fumarate: C4H2O4 + a menaquinol: | CCO-CYTOSOL | - | - | -
FUMARATE-REDUCTASE-NADH-RXN_REVERSE | fumarate: C4H2O4 + H+: H + NADH: C21H27N7O14P2 -> succinate: C4H4O4 + NAD+: C21H26N7O14P2 | CCO-CYTOSOL | - | - | -
R601-RXN[CCO-PM-BAC-NEG]-FUM/Menaquinols//Menaquinones/SUC.50._REVERSE | succinate: C4H4O4 + a menaquinone: -> fumarate: C4H2O4 + a menaquinol: | CCO-CYTOSOL | - | - | -
SUCC-FUM-OXRED-RXN_REVERSE | fumarate: C4H2O4 + a reduced electron acceptor: -> an oxidized electron acceptor: + succinate: C4H4O4 | CCO-CYTOSOL | - | - | -
RXNI-2_REVERSE | acetoacetyl-CoA: C25H36N7O18P3S + succinate: C4H4O4 -> succinyl-CoA: C25H35N7O19P3S + acetoacetate: C4H5O3 | CCO-CYTOSOL | - | - | -
_3-OXOADIPATE-COA-TRANSFERASE-RXN: 3-OXOADIPATE-COA-TRANSFERASE-RXN | 3-oxoadipate: C6H6O5 + succinyl-CoA: C25H35N7O19P3S -> 3-oxoadipyl-CoA: C27H37N7O20P3S + succinate: C4H4O4 | CCO-CYTOSOL | - | - | -
RXN-864_REVERSE | succinate: C4H4O4 + (R)-benzylsuccinyl-CoA: C32H41N7O19P3S -> (R)-2-benzylsuccinate: C11H10O4 + succinyl-CoA: C25H35N7O19P3S | CCO-CYTOSOL | - | - | -
SUCCINATE--COA-LIGASE-GDP-FORMING-RXN_REVERSE | phosphate: HO4P + GDP: C10H12N5O11P2 + succinyl-CoA: C25H35N7O19P3S -> GTP: C10H12N5O14P3 + succinate: C4H4O4 + coenzyme A: C21H32N7O16P3S | CCO-CYTOSOL | - | - | -
_2.3.1.118-RXN_REVERSE: 2.3.1.118-RXN_REVERSE | an N-acetoxyarylamine: + coenzyme A: C21H32N7O16P3S -> acetyl-CoA: C23H34N7O17P3S + an N-hydroxy-arylamine: | CCO-CYTOSOL | - | - | -
GENTAMICIN-3-N-ACETYLTRANSFERASE-RXN_REVERSE | coenzyme A: C21H32N7O16P3S + N3+-acetylgentamicin C: -> gentamicin-C: + acetyl-CoA: C23H34N7O17P3S | CCO-CYTOSOL | - | - | -
RXN-11752_REVERSE | Nbeta-acetylstreptothricin F: C21H38N8O9 + H+: H + coenzyme A: C21H32N7O16P3S -> acetyl-CoA: C23H34N7O17P3S + streptothricin F: C19H37N8O8 | CCO-CYTOSOL | - | - | -
_2.3.1.115-RXN_REVERSE: 2.3.1.115-RXN_REVERSE | biochanin A-7-O-glucoside-6++-malonate: C25H23O13 + coenzyme A: C21H32N7O16P3S -> malonyl-CoA: C24H33N7O19P3S + biochanin A-7-O-glucoside: C22H22O10 | CCO-CYTOSOL | - | - | -
_2.3.1.160-RXN_REVERSE: 2.3.1.160-RXN_REVERSE | vinorine: C21H22N2O2 + coenzyme A: C21H32N7O16P3S -> acetyl-CoA: C23H34N7O17P3S + 16-epivellosimine: C19H20N2O | CCO-CYTOSOL | - | - | -
_2.3.1.106-RXN_REVERSE: 2.3.1.106-RXN_REVERSE | coenzyme A: C21H32N7O16P3S + sinapoyltartronate: C14H12O9 -> sinapoyl-CoA: C32H42N7O20P3S + 2-hydroxymalonate: C3H2O5 | CCO-CYTOSOL | - | - | -
RXN-1026_REVERSE | a long-chain acyl-CoA: + coenzyme A: C21H32N7O16P3S + CO2: CO2 -> malonyl-CoA: C24H33N7O19P3S + a long-chain acyl-CoA: | CCO-CYTOSOL | - | - | -
RXN-9294_REVERSE | an O-acyltropine: + H+: H + coenzyme A: C21H32N7O16P3S -> an acyl-CoA: + tropine: C8H16NO | CCO-CYTOSOL | - | - | -
TROPINESTERASE-RXN_REVERSE | H+: H + tropine: C8H16NO + tropate: C9H9O3 -> H2O: H2O + atropine: C17H24NO3 | CCO-CYTOSOL | - | - | -
GENTAMICIN-2-N-ACETYLTRANSFERASE-RXN_REVERSE | N2+-acetylgentamicin C1A: C21H45N5O8 + H+: H + coenzyme A: C21H32N7O16P3S -> gentamicin-C1a: C19H44N5O7 + acetyl-CoA: C23H34N7O17P3S | CCO-CYTOSOL | - | - | -
RXN-11130_REVERSE | N5-acetyl-N5-hydroxy-L-ornithine: C7H14N2O4 + coenzyme A: C21H32N7O16P3S -> N5-hydroxy-L-ornithine: C5H12N2O3 + acetyl-CoA: C23H34N7O17P3S | CCO-CYTOSOL | - | - | -
GLYCINE-N-ACYLTRANSFERASE-RXN_REVERSE | an N-acylglycine: + coenzyme A: C21H32N7O16P3S -> glycine: C2H5NO2 + an acyl-CoA: | CCO-CYTOSOL | - | - | -
RXN-11141_REVERSE | glycine: C2H5NO2 + oxalurate: C3H3N2O4 -> glyoxylate: C2HO3 + S-ureidoglycine: C3H7N3O3 | CCO-CYTOSOL | - | - | -
GLYCOLATE-REDUCTASE-RXN_REVERSE | glyoxylate: C2HO3 + H+: H + NADH: C21H27N7O14P2 -> glycolate: C2H3O3 + NAD+: C21H26N7O14P2 | CCO-CYTOSOL | - | - | -
HALOACETATE-DEHALOGENASE-RXN_REVERSE | glycolate: C2H3O3 + a halide: -> H2O: H2O + a haloacetate: | CCO-CYTOSOL | - | - | -
DHLBXANAU-RXN_REVERSE | chloride: Cl + glycolate: C2H3O3 + H+: H -> H2O: H2O + chloroacetate: C2H2O2Cl | CCO-CYTOSOL | - | - | -
ALDXANAU-RXN_REVERSE | 2 H+: H + NADH: C21H27N7O14P2 + chloroacetate: C2H2O2Cl -> H2O: H2O + NAD+: C21H26N7O14P2 + chloroacetaldehyde: C2H3OCl | CCO-CYTOSOL | - | - | -
MOXXANAU-RXN_REVERSE | a reduced electron acceptor: + chloroacetaldehyde: C2H3OCl -> an oxidized electron acceptor: + 2-chloroethanol: C2H5OCl | CCO-CYTOSOL | - | - | -
CARBOXYMETHYLOXYSUCCINATE-LYASE-RXN_REVERSE | glycolate: C2H3O3 + fumarate: C4H2O4 -> carboxymethyloxysuccinate: C6H5O7 | CCO-CYTOSOL | - | - | -
_2.6.1.35-RXN_REVERSE: 2.6.1.35-RXN_REVERSE | glyoxylate: C2HO3 + L-aspartate: C4H6NO4 -> glycine: C2H5NO2 + oxaloacetate: C4H2O5 | CCO-CYTOSOL | - | - | -
RXN-9702_REVERSE | glycine: C2H5NO2 + acetaldehyde: C2H4O -> D-allothreonine: C4H9NO3 | CCO-CYTOSOL | - | - | -
RXN0-6563_REVERSE | glycine: C2H5NO2 + glycolaldehyde: C2H4O2 -> 4-hydroxy-L-threonine: C4H9NO4 | CCO-CYTOSOL | - | - | -
_3-HYDROXYASPARTATE-ALDOLASE-RXN_REVERSE: 3-HYDROXYASPARTATE-ALDOLASE-RXN_REVERSE | glycine: C2H5NO2 + glyoxylate: C2HO3 -> (3S)-3-hydroxy-D-aspartate: C4H6NO5 | CCO-CYTOSOL | - | - | -
_2.6.1.60-RXN_REVERSE: 2.6.1.60-RXN_REVERSE | glycine: C2H5NO2 + an aromatic oxo-acid: -> 3 H+: H + glyoxylate: C2HO3 + an aromatic amino acid: | CCO-CYTOSOL | - | - | -
RXN-8708_REVERSE | an aromatic amino acid: -> an ester of aromatic amino acids: | CCO-CYTOSOL | - | - | -
_1.4.3.19-RXN_REVERSE: 1.4.3.19-RXN_REVERSE | glyoxylate: C2HO3 + H+: H + hydrogen peroxide: H2O2 + ammonia: H3N -> glycine: C2H5NO2 + H2O: H2O + oxygen: O2 | CCO-CYTOSOL | - | - | -
_1.1.1.99-RXN_REVERSE: 1.1.1.99-RXN_REVERSE | H+: H + 2-oxostearate: C18H33O3 + NADH: C21H27N7O14P2 -> (S)-2-hydroxystearate: C18H35O3 + NAD+: C21H26N7O14P2 | CCO-CYTOSOL | - | - | -
_6.3.1.12-RXN_REVERSE: 6.3.1.12-RXN_REVERSE | phosphate: HO4P + ADP: C10H12N5O10P2 + H+: H + N-acetylmuramoyl-L-alanyl-D-glutamyl-N-(beta-D-asparatyl)-L-lysyl-D-alanyl-D-alanine-diphosphoundecaprenyl-N-acetylglucosamine: C98H157N9O29P2 -> N-acetylmuramoyl-L-alanyl-D-glutamyl-L-lysyl-D-alanyl-D-alanine-diphosphoundecaprenyl-N-acetylglucosamine: C94H153N8O26P2 + D-aspartate: C4H6NO4 + ATP: C10H12N5O13P3 | CCO-CYTOSOL | - | - | -
RXN-10957_REVERSE | H+: H + ADP: C10H12N5O10P2 + a 1-phosphatidyl-1D-myo-inositol 3,4-bisphosphate: -> a 1-phosphatidyl-1D-myo-inositol 3-phosphate: + ATP: C10H12N5O13P3 | CCO-CYTOSOL | - | - | -
L-AMINO-ACID-DEHYDROGENASE-RXN_REVERSE | 2 H+: H + NADH: C21H27N7O14P2 + a 2-oxo carboxylate: + ammonia: H3N -> H2O: H2O + an L-amino acid: + NAD+: C21H26N7O14P2 | CCO-CYTOSOL | - | - | -
N-METHYL-L-AMINO-ACID-OXIDASE-RXN_REVERSE | an L-amino acid: + formaldehyde: CH2O + hydrogen peroxide: H2O2 -> H2O: H2O + a N-methyl-L-amino acid: + oxygen: O2 | CCO-CYTOSOL | - | - | -
APYRASE-RXN_REVERSE | 2 phosphate: HO4P + 2 H+: H + AMP: C10H12N5O7P -> 2 H2O: H2O + ATP: C10H12N5O13P3 | CCO-CYTOSOL | - | - | -
HYDROGEN-DEHYDROGENASE-RXN_REVERSE | H+: H + NADH: C21H27N7O14P2 -> H2: H2 + NAD+: C21H26N7O14P2 | CCO-CYTOSOL | - | - | -
DISCADENINE-SYNTHASE-RXN_REVERSE | H+: H + S-methyl-5+-thioadenosine: C11H15N5O3S + discadenine: C14H20N6O2 -> N6-dimethylallyladenine: C10H13N5 + S-adenosyl-L-methionine: C15H23N6O5S | CCO-CYTOSOL | - | - | -
RXN0-5419 | a non-methylated ribosomal protein L11: + S-adenosyl-L-methionine: C15H23N6O5S -> a methylated ribosomal protein L11: + S-adenosyl-L-homocysteine: C14H20N6O5S | CCO-CYTOSOL | - | - | -
RXN-12463_REVERSE | S-adenosyl-L-homocysteine: C14H20N6O5S + 2+-O-methylcytidine1920 in 23S rRNA: -> S-adenosyl-L-methionine: C15H23N6O5S + cytidine1920 in 23S rRNA: | CCO-CYTOSOL | - | - | -
RXN-10028 | demethylated 7,8-dihydromethanopterin: C28H34N6O16P + 2 S-adenosyl-L-methionine: C15H23N6O5S -> dihydromethanopterin: C30H40N6O16P + 2 S-adenosyl-L-homocysteine: C14H20N6O5S | CCO-CYTOSOL | - | - | -
_2.1.1.127-RXN_REVERSE: 2.1.1.127-RXN_REVERSE | S-adenosyl-L-homocysteine: C14H20N6O5S + a [ribulose-1,5-bisphosphate-carboxylase]-N6-methyl-L-lysine: -> a [ribulose-1,5-bisphosphate-carboxylase]-lysine: + S-adenosyl-L-methionine: C15H23N6O5S | CCO-CYTOSOL | - | - | -
RXN-11597_REVERSE | S-adenosyl-L-homocysteine: C14H20N6O5S + N6-dimethyladenine2085 in 23S rRNA: -> adenine2085 in 23S rRNA: + S-adenosyl-L-methionine: C15H23N6O5S | CCO-CYTOSOL | - | - | -
ISOFLAVONE-4-O-METHYLTRANSFERASE-RXN_REVERSE | S-adenosyl-L-homocysteine: C14H20N6O5S + a 4+-methoxyisoflavone: C16H12O3 + H+: H -> S-adenosyl-L-methionine: C15H23N6O5S + a 4+-hydroxyisoflavone: C15H10O3 | CCO-CYTOSOL | - | - | -
RXN-11867_REVERSE | S-adenosyl-L-homocysteine: C14H20N6O5S + a 2-O-methyluridine32 in tRNA: -> a uridine32 in tRNA: + S-adenosyl-L-methionine: C15H23N6O5S | CCO-CYTOSOL | - | - | -
_2.1.1.28-RXN_REVERSE: 2.1.1.28-RXN_REVERSE | S-adenosyl-L-homocysteine: C14H20N6O5S + H+: H + N-methylphenylethanolamine: C9H14NO -> phenylethanolamine: C8H12NO + S-adenosyl-L-methionine: C15H23N6O5S | CCO-CYTOSOL | - | - | -
RXN-12719_REVERSE | a 4+-methoxyflavanone: C16H14O3 + S-adenosyl-L-homocysteine: C14H20N6O5S + H+: H -> a 4+ hydroxyflavanone: C15H12O3 + S-adenosyl-L-methionine: C15H23N6O5S | CCO-CYTOSOL | - | - | -
_2.1.1.115-RXN_REVERSE: 2.1.1.115-RXN_REVERSE | S-adenosyl-L-homocysteine: C14H20N6O5S + H+: H + N-methyl-(R,S)-tetrahydrobenzylisoquinoline: C17H20N -> (R,S)-tetrahydrobenzylisoquinoline: C16H18N + S-adenosyl-L-methionine: C15H23N6O5S | CCO-CYTOSOL | - | - | -
RXN-12795_REVERSE | 4-O-methyl-DIBOA-glucoside: C15H19NO9 + S-adenosyl-L-homocysteine: C14H20N6O5S + H+: H -> S-adenosyl-L-methionine: C15H23N6O5S + DIBOA-beta-D-glucoside: C14H17NO9 | CCO-CYTOSOL | - | - | -
_2.1.1.38-RXN_REVERSE: 2.1.1.38-RXN_REVERSE | puromycin: C22H30N7O5 + S-adenosyl-L-homocysteine: C14H20N6O5S + H+: H -> O-demethylpuromycin: C21H28N7O5 + S-adenosyl-L-methionine: C15H23N6O5S | CCO-CYTOSOL | - | - | -
RXN0-5311_REVERSE | S-adenosyl-L-homocysteine: C14H20N6O5S + rRNA containing 2-methyladenine: -> an rRNA: + S-adenosyl-L-methionine: C15H23N6O5S | CCO-CYTOSOL | - | - | -
_2.1.1.60-RXN_REVERSE: 2.1.1.60-RXN_REVERSE | S-adenosyl-L-homocysteine: C14H20N6O5S + H+: H + a calmodulin N6-methyl-L-lysine: -> a calmodulin L-lysine: + S-adenosyl-L-methionine: C15H23N6O5S | CCO-CYTOSOL | - | - | -
RXN-12464_REVERSE | S-adenosyl-L-homocysteine: C14H20N6O5S + 2-O-methyladenosine1067 in 23S rRNA: -> S-adenosyl-L-methionine: C15H23N6O5S + adenosine1067 in 23S rRNA: | CCO-CYTOSOL | - | - | -
RXN-11581_REVERSE | S-adenosyl-L-homocysteine: C14H20N6O5S + 2-O-methylguanosine2922 in 27S pre-rRNA: -> guanosine2922 in 27S pre-rRNA: + S-adenosyl-L-methionine: C15H23N6O5S | CCO-CYTOSOL | - | - | -
_2.1.1.105-RXN_REVERSE: 2.1.1.105-RXN_REVERSE | S-adenosyl-L-homocysteine: C14H20N6O5S + H+: H + N-benzoyl-4-methoxyanthranilate: C15H12NO4 -> N-benzoyl-4-hydroxyanthranilate: C14H10NO4 + S-adenosyl-L-methionine: C15H23N6O5S | CCO-CYTOSOL | - | - | -
_2.1.1.161-RXN_REVERSE: 2.1.1.161-RXN_REVERSE | S-adenosyl-L-homocysteine: C14H20N6O5S + H+: H + glycine betaine: C5H11NO2 -> dimethylglycine: C4H9NO2 + S-adenosyl-L-methionine: C15H23N6O5S | CCO-CYTOSOL | - | - | -
_2.1.1.133-RXN_REVERSE: 2.1.1.133-RXN_REVERSE | precorrin-5: C45H46N4O17 + S-adenosyl-L-homocysteine: C14H20N6O5S + H+: H -> S-adenosyl-L-methionine: C15H23N6O5S + precorrin-4: C44H44N4O17 | CCO-CYTOSOL | - | - | -
_2.1.1.131-RXN_REVERSE: 2.1.1.131-RXN_REVERSE | S-adenosyl-L-homocysteine: C14H20N6O5S + 2 H+: H + precorrin-4: C44H44N4O17 -> precorrin-3B: C43H43N4O17 + S-adenosyl-L-methionine: C15H23N6O5S | CCO-CYTOSOL | - | - | -
_2.1.1.34-RXN_REVERSE: 2.1.1.34-RXN_REVERSE | a 2+-O-methylguanosine18: + S-adenosyl-L-homocysteine: C14H20N6O5S -> a guanosine18 in tRNA: + S-adenosyl-L-methionine: C15H23N6O5S | CCO-CYTOSOL | - | - | -
RXN-12805_REVERSE | pterostilbene: C16H16O3 + 2 S-adenosyl-L-homocysteine: C14H20N6O5S + 2 H+: H -> 2 S-adenosyl-L-methionine: C15H23N6O5S + trans-resveratrol: C14H12O3 | CCO-CYTOSOL | - | - | -
RXN-12853 | trans-resveratrol: C14H12O3 -> astringin: C20H22O9 | CCO-CYTOSOL | - | - | -
_2.1.1.72-RXN_REVERSE: 2.1.1.72-RXN_REVERSE | a DNA 6-methylaminopurine: + S-adenosyl-L-homocysteine: C14H20N6O5S + H+: H -> a DNA adenine: + S-adenosyl-L-methionine: C15H23N6O5S | CCO-CYTOSOL | - | - | -
CATECHOL-O-METHYLTRANSFERASE-RXN_REVERSE | S-adenosyl-L-homocysteine: C14H20N6O5S + a guaiacol: + H+: H -> a catechol: + S-adenosyl-L-methionine: C15H23N6O5S | CCO-CYTOSOL | - | - | -
_2.1.1.145-RXN_REVERSE: 2.1.1.145-RXN_REVERSE | S-adenosyl-L-homocysteine: C14H20N6O5S + (E)-2-(methoxycarbonylmethyl)butenedioate: C7H6O6 -> S-adenosyl-L-methionine: C15H23N6O5S + trans-aconitate: C6H3O6 | CCO-CYTOSOL | - | - | -
RXN-12469_REVERSE | 2 S-adenosyl-L-homocysteine: C14H20N6O5S + N1-methyladenine57/N1-methyladenine58 in tRNA: -> adenine57/adenine58 in tRNA: + 2 S-adenosyl-L-methionine: C15H23N6O5S | CCO-CYTOSOL | - | - | -
RXN-11590_REVERSE | 2 S-adenosyl-L-homocysteine: C14H20N6O5S + 2 H+: H + 3+,5+-O-dimethyltricetin: C17H13O7 -> tricetin: C15H9O7 + 2 S-adenosyl-L-methionine: C15H23N6O5S | CCO-CYTOSOL | - | - | -
ISOBUTYRALDOXIME-O-METHYLTRANSFERASE-RXN_REVERSE | 2-methylpropanal O-methyloxime: C5H11NO + S-adenosyl-L-homocysteine: C14H20N6O5S + H+: H -> S-adenosyl-L-methionine: C15H23N6O5S + (E)-2-methylpropanal-oxime: C4H9NO | CCO-CYTOSOL | - | - | -
TRNA-GUANINE-N7--METHYLTRANSFERASE-RXN_REVERSE | S-adenosyl-L-homocysteine: C14H20N6O5S + N7-methylguanine46 in tRNA: -> guanine46 in tRNA: + S-adenosyl-L-methionine: C15H23N6O5S | CCO-CYTOSOL | - | - | -
DNA-CYTOSINE-5--METHYLTRANSFERASE-RXN_REVERSE | S-adenosyl-L-homocysteine: C14H20N6O5S + a DNA 5-methylcytosine: -> a DNA cytosine: + S-adenosyl-L-methionine: C15H23N6O5S | CCO-CYTOSOL | - | - | -
RXN-12382_REVERSE | 4 S-adenosyl-L-homocysteine: C14H20N6O5S + N2-dimethylguanine26/N2-dimethylguanine27: -> guanine26/guanine27 in tRNA: + 4 S-adenosyl-L-methionine: C15H23N6O5S | CCO-CYTOSOL | - | - | -
R322-RXN_REVERSE | precorrin-6A: C44H47N4O16 + acetate: C2H3O2 + S-adenosyl-L-homocysteine: C14H20N6O5S + H+: H -> precorrin-5: C45H46N4O17 + H2O: H2O + S-adenosyl-L-methionine: C15H23N6O5S | CCO-CYTOSOL | - | - | -
RXN-12472_REVERSE | S-adenosyl-L-homocysteine: C14H20N6O5S + N1-methyladenine22 in tRNA: -> adenine22 in tRNA: + S-adenosyl-L-methionine: C15H23N6O5S | CCO-CYTOSOL | - | - | -
RXN-9383_REVERSE | FK-506: C44H69NO12 + S-adenosyl-L-homocysteine: C14H20N6O5S + H+: H -> S-adenosyl-L-methionine: C15H23N6O5S + 31-O-desmethylFK-506: C43H67NO12 | CCO-CYTOSOL | - | - | -
_2.1.1.123-RXN_REVERSE: 2.1.1.123-RXN_REVERSE | S-adenosyl-L-homocysteine: C14H20N6O5S + a [cytochrome c]-S-methyl-methionine: -> a [cytochrome c]-methionine: + S-adenosyl-L-methionine: C15H23N6O5S | CCO-CYTOSOL | - | - | -
RXN-12377_REVERSE | 2 S-adenosyl-L-homocysteine: C14H20N6O5S + an N2dimethylguanine26 in tRNA: -> a guanine26 in tRNA: + 2 S-adenosyl-L-methionine: C15H23N6O5S | CCO-CYTOSOL | - | - | -
MACROCIN-O-METHYLTRANSFERASE-RXN_REVERSE | S-adenosyl-L-homocysteine: C14H20N6O5S + H+: H + tylosin: C47H79NO16 -> macrocin: C46H77NO16 + S-adenosyl-L-methionine: C15H23N6O5S | CCO-CYTOSOL | - | - | -
RXN-11634_REVERSE | 4 S-adenosyl-L-homocysteine: C14H20N6O5S + N6-dimethyladenine1779/N6-dimethyladenine1780in 18S rRNA: -> adenine1779/adenine1780 in 18S rRNA: + 4 S-adenosyl-L-methionine: C15H23N6O5S | CCO-CYTOSOL | - | - | -
RXN-11865_REVERSE | S-adenosyl-L-homocysteine: C14H20N6O5S + a 5-carboxymethylaminomethyl-2+-O-methyluridine34 in tRNALeu: -> a 5-carboxymethylaminomethyluridine34 in tRNALeu: + S-adenosyl-L-methionine: C15H23N6O5S | CCO-CYTOSOL | - | - | -
RXN0-5437_REVERSE | S-adenosyl-L-homocysteine: C14H20N6O5S + rRNA containing N6,N6-dimethyladenine: -> an rRNA: + S-adenosyl-L-methionine: C15H23N6O5S | CCO-CYTOSOL | - | - | -
RXN-12462_REVERSE | S-adenosyl-L-homocysteine: C14H20N6O5S + 2+-O-methylcytidine1409 in 16S rRNA: -> cytidine1409 in 16S rRNA: + S-adenosyl-L-methionine: C15H23N6O5S | CCO-CYTOSOL | - | - | -
RXN-12227_REVERSE | S-adenosyl-L-homocysteine: C14H20N6O5S + a 2+-O-methyluridine2479 in 23S rRNA: -> a uridine2479 in 23S rRNA: + S-adenosyl-L-methionine: C15H23N6O5S | CCO-CYTOSOL | - | - | -
_2.1.1.142-RXN_REVERSE: 2.1.1.142-RXN_REVERSE | S-adenosyl-L-homocysteine: C14H20N6O5S + H+: H + (24R)-24-methylcycloarta-25-en-3-beta-ol: C31H52O -> cycloartenol: C30H50O + S-adenosyl-L-methionine: C15H23N6O5S | CCO-CYTOSOL | - | - | -
_2.1.1.84-RXN_REVERSE: 2.1.1.84-RXN_REVERSE | S-adenosyl-L-homocysteine: C14H20N6O5S + H+: H + 3+,4+,5-trihydroxy-3,6,7-trimethoxyflavone: C18H16O8 -> 3,7-di-methylquercetagetin: C17H14O8 + S-adenosyl-L-methionine: C15H23N6O5S | CCO-CYTOSOL | - | - | -
PYRIDINE-N-METHYLTRANSFERASE-RXN_REVERSE | S-adenosyl-L-homocysteine: C14H20N6O5S + N-Methylpyridinium: C6H8N -> S-adenosyl-L-methionine: C15H23N6O5S + pyridine: C5H5N | CCO-CYTOSOL | - | - | -
RXN-11606_REVERSE | S-adenosyl-L-homocysteine: C14H20N6O5S + H+: H + 3+,5+-O-dimethyltricetin: C17H13O7 -> S-adenosyl-L-methionine: C15H23N6O5S + 3+-O-methyltricetin: C16H11O7 | CCO-CYTOSOL | - | - | -
RXN-12372_REVERSE | S-adenosyl-L-homocysteine: C14H20N6O5S + N2-dimethylguanine10 in tRNA: -> an N2-methylguanine10 in tRNA: + S-adenosyl-L-methionine: C15H23N6O5S | CCO-CYTOSOL | - | - | -
_2.1.1.126-RXN_REVERSE: 2.1.1.126-RXN_REVERSE | [myelin basic protein]-Nomega-methyl-arginine: + S-adenosyl-L-homocysteine: C14H20N6O5S -> [myelin basic protein]-L-arginine: + S-adenosyl-L-methionine: C15H23N6O5S | CCO-CYTOSOL | - | - | -
RXN-12373_REVERSE | 2 S-adenosyl-L-homocysteine: C14H20N6O5S + N2-dimethylguanine10 in tRNA: -> a guanine10 in tRNA: + 2 S-adenosyl-L-methionine: C15H23N6O5S | CCO-CYTOSOL | - | - | -
RXN-12228_REVERSE | S-adenosyl-L-homocysteine: C14H20N6O5S + N1-methylguanine2535 in 23S rRNA: -> guanine2535 in 23S rRNA: + S-adenosyl-L-methionine: C15H23N6O5S | CCO-CYTOSOL | - | - | -
RXN-11046_REVERSE | a menaquinone: + S-adenosyl-L-homocysteine: C14H20N6O5S + H+: H -> a demethylmenaquinone: + S-adenosyl-L-methionine: C15H23N6O5S | CCO-CYTOSOL | - | - | -
RXN-12773_REVERSE | 2 S-adenosyl-L-homocysteine: C14H20N6O5S + 2 H+: H + dTDP-D-ravidosamine: C18H30N3O14P2 -> 2 S-adenosyl-L-methionine: C15H23N6O5S + dTDP-3-amino-3,6-dideoxy-alpha-D-galactopyranose: C16H26N3O14P2 | CCO-CYTOSOL | - | - | -
RXN-9191_REVERSE | menaquinone-7: C46H64O2 + S-adenosyl-L-homocysteine: C14H20N6O5S + H+: H -> demethylmenaquinone-7: C45H62O2 + S-adenosyl-L-methionine: C15H23N6O5S | CCO-CYTOSOL | - | - | -
RXN-8448_REVERSE | S-adenosyl-L-homocysteine: C14H20N6O5S + a 5- methoxyfurocoumarin: -> a 5-hydroxyfurocoumarin: + S-adenosyl-L-methionine: C15H23N6O5S | CCO-CYTOSOL | - | - | -
RXN0-1132_REVERSE | a [pyruvate dehydrogenase E2 protein] N6-(lipoyl)lysine: + H+: H + NADH: C21H27N7O14P2 -> a [pyruvate dehydrogenase E2 protein] N6-(dihydrolipoyl)lysine: + NAD+: C21H26N7O14P2 | CCO-CYTOSOL | - | - | -
N-SULFOGLUCOSAMINE-SULFOHYDROLASE-RXN_REVERSE | sulfate: O4S + H+: H + D-glucosamine: C6H13NO5 -> H2O: H2O + N-sulfo-D-glucosamine: C6H12NO8S | CCO-CYTOSOL | - | - | -
DISULFOGLUCOSAMINE-6-SULFATASE-RXN_REVERSE | sulfate: O4S + N-sulfo-D-glucosamine: C6H12NO8S + H+: H -> H2O: H2O + N,6-O-disulfo-D-glucosamine: C6H11NO11S2 | CCO-CYTOSOL | - | - | -
RXN-10434_REVERSE | diphosphate: HO7P2 + indole-3-acetyl-proline: C15H15N2O3 + H+: H + AMP: C10H12N5O7P -> L-proline: C5H9NO2 + indole-3-acetate: C10H8NO2 + ATP: C10H12N5O13P3 | CCO-CYTOSOL | - | - | -
ERYTHRITOL-KINASE-RXN_REVERSE | ADP: C10H12N5O10P2 + H+: H + D-erythritol-4-phosphate: C4H9O7P -> erythritol: C4H10O4 + ATP: C10H12N5O13P3 | CCO-CYTOSOL | - | - | -
ARGININE-DEIMINASE-RXN_REVERSE | H+: H + L-citrulline: C6H13N3O3 + ammonia: H3N -> H2O: H2O + L-arginine: C6H15N4O2 | CCO-CYTOSOL | - | - | -
L-RHAMNOSE-1-DEHYDROGENASE-RXN_REVERSE | H+: H + L-rhamnono-1,4-lactone: C6H10O5 + NADH: C21H27N7O14P2 -> L-rhamnofuranose: C6H12O5 + NAD+: C21H26N7O14P2 | CCO-CYTOSOL | - | - | -
RXN-12149_REVERSE | L-rhamnofuranose: C6H12O5 -> L-rhamnose: C6H12O5 | CCO-CYTOSOL | - | - | -
GALACTITOL-2-DEHYDROGENASE-RXN_REVERSE | H+: H + NADH: C21H27N7O14P2 + D-tagatose: C6H12O6 -> D-galactitol: C6H14O6 + NAD+: C21H26N7O14P2 | CCO-CYTOSOL | - | - | -
_6.3.2.16-RXN_REVERSE: 6.3.2.16-RXN_REVERSE | D-Alanyl-alanyl-poly(glycerolphosphate): C12H25N2O13P2 + phosphate: HO4P + ADP: C10H12N5O10P2 + H+: H -> alanyl-poly(glycerolphosphate): C9H20NO12P2 + D-alanine: C3H7NO2 + ATP: C10H12N5O13P3 | CCO-CYTOSOL | - | - | -
RXN66-353_REVERSE | H+: H + NADH: C21H27N7O14P2 + pregn-5-ene-3,20-dione: C21H30O2 -> pregnenolone: C21H32O2 + NAD+: C21H26N7O14P2 | CCO-CYTOSOL | - | - | -
RXN-10429_REVERSE | diphosphate: HO7P2 + H+: H + AMP: C10H12N5O7P + indole-3-acetyl-glycine: C12H11N2O3 -> glycine: C2H5NO2 + indole-3-acetate: C10H8NO2 + ATP: C10H12N5O13P3 | CCO-CYTOSOL | - | - | -
GLYCDEH-RXN_REVERSE | H+: H + dihydroxyacetone: C3H6O3 + NADH: C21H27N7O14P2 -> glycerol: C3H8O3 + NAD+: C21H26N7O14P2 | CCO-CYTOSOL | - | - | -
RXN-12437_REVERSE | H+: H + glycerol: C3H8O3 + a fatty acid: -> H2O: H2O + a 2-monoacylglycerol: | CCO-CYTOSOL | - | - | -
CARDIOLIPSYN-RXN_REVERSE | a cardiolipin: + glycerol: C3H8O3 -> 2 an L-1-phosphatidyl-glycerol: | CCO-CYTOSOL | - | - | -
_3.1.4.38-RXN_REVERSE: 3.1.4.38-RXN_REVERSE | phosphoryl-choline: C5H13NO4P + H+: H + glycerol: C3H8O3 -> H2O: H2O + L-1-glycero-3-phosphocholine: C8H20NO6P | CCO-CYTOSOL | - | - | -
SOLDEHYD-RXN_REVERSE | 4-sulfobenzaldehyde: C7H5O4S + H+: H + NADH: C21H27N7O14P2 -> 4-sulfobenzyl alcohol: C7H7O4S + NAD+: C21H26N7O14P2 | CCO-CYTOSOL | - | - | -
_3.6.3.51-RXN_REVERSE: 3.6.3.51-RXN_REVERSE | phosphate: HO4P + ADP: C10H12N5O10P2 + H+: H -> H2O: H2O + ATP: C10H12N5O13P3 | CCO-CYTOSOL | - | - | -
RXN-743_REVERSE | dhurrin: C14H17NO7 + H+: H + UDP: C9H11N2O12P2 -> UDP-D-glucose: C15H22N2O17P2 + (S)-4-hydroxymandelonitrile: C8H7NO2 | CCO-CYTOSOL | - | - | -
CYDTER-RXN_REVERSE | terephthalate: C8H4O4 + 2 H+: H + NADH: C21H27N7O14P2 -> H2O: H2O + 4-carboxybenzaldehyde: C8H5O3 + NAD+: C21H26N7O14P2 | CCO-CYTOSOL | - | - | -
COLCYD-RXN_REVERSE | H+: H + 4-carboxybenzaldehyde: C8H5O3 + NADH: C21H27N7O14P2 -> NAD+: C21H26N7O14P2 + 4-carboxybenzyl alcohol: C8H7O3 | CCO-CYTOSOL | - | - | -
NUCLEOTIDE-PYROPHOSPHATASE-RXN_REVERSE | 2 H+: H + 2 a nucleoside monophosphate: -> a dinucleotide: + H2O: H2O | CCO-CYTOSOL | - | - | -
CYCLOHEXANE-13-DIONE-HYDROLASE-RXN_REVERSE | 5-oxohexanoate: C6H9O3 + H+: H -> H2O: H2O + cyclohexane-1,3-dione: C6H8O2 | CCO-CYTOSOL | - | - | -
_3-HYDROXYCYCLOHEXANONE-DEHYDROGENASE-RXN_REVERSE: 3-HYDROXYCYCLOHEXANONE-DEHYDROGENASE-RXN_REVERSE | a reduced electron acceptor: + cyclohexane-1,3-dione: C6H8O2 -> an oxidized electron acceptor: + 3-hydroxycyclohexanone: C6H10O2 | CCO-CYTOSOL | - | - | -
GLYCOSULFATASE-RXN_REVERSE | sulfate: O4S + H+: H + beta-D-glucose: C6H12O6 -> H2O: H2O + D-glucose 6-sulfate: C6H11O9S | CCO-CYTOSOL | - | - | -
RXN0-6564_REVERSE | ADP: C10H12N5O10P2 + H+: H + 4-phospho-hydroxy-L-threonine: C4H8NO7P -> 4-hydroxy-L-threonine: C4H9NO4 + ATP: C10H12N5O13P3 | CCO-CYTOSOL | - | - | -
HYDROXYMALONATE-DEHYDROGENASE-RXN_REVERSE | H+: H + oxomalonate: C3O5 + NADH: C21H27N7O14P2 -> NAD+: C21H26N7O14P2 + 2-hydroxymalonate: C3H2O5 | CCO-CYTOSOL | - | - | -
_2.7.13.1-RXN_REVERSE: 2.7.13.1-RXN_REVERSE | H+: H + ADP: C10H12N5O10P2 + a protein-Npi-phospho-L-histidine: -> a [protein]-L-histidine: + ATP: C10H12N5O13P3 | CCO-CYTOSOL | - | - | -
_2.7.1.69-RXN_REVERSE: 2.7.1.69-RXN_REVERSE | a sugar phosphate: + a [protein]-L-histidine: -> a sugar: + a protein-Npi-phospho-L-histidine: | CCO-CYTOSOL | - | - | -
D-ALANINE-GAMMA-GLUTAMYLTRANSFERASE-RXN_REVERSE | H+: H + gamma-L-glutamyl-D-alanine: C8H13N2O5 + ammonia: H3N -> D-alanine: C3H7NO2 + L-glutamine: C5H10N2O3 | CCO-CYTOSOL | - | - | -
VOMIFOLIOL-4-DEHYDROGENASE-RXN_REVERSE | (6R)-dehydrovomifoliol: C13H18O3 + H+: H + NADH: C21H27N7O14P2 -> (6S,9R)-vomifoliol: C13H20O3 + NAD+: C21H26N7O14P2 | CCO-CYTOSOL | - | - | -
IMP-DEHYDROG-RXN_REVERSE | H+: H + XMP: C10H11N4O9P + NADH: C21H27N7O14P2 -> H2O: H2O + IMP: C10H11N4O8P + NAD+: C21H26N7O14P2 | CCO-CYTOSOL | - | - | -
ADENOSINE-PHOSPHATE-DEAMINASE-RXN_REVERSE | IMP: C10H11N4O8P + ammonia: H3N -> H2O: H2O + AMP: C10H12N5O7P | CCO-CYTOSOL | - | - | -
_3.1.13.4-RXN_REVERSE: 3.1.13.4-RXN_REVERSE | AMP: C10H12N5O7P -> a mRNA with poly(A) tail: | CCO-CYTOSOL | - | - | -
RXN-12201_REVERSE | phosphate: HO4P + AMP: C10H12N5O7P + a 6-phosphogluco-maltodextrin: -> H2O: H2O + a maltodextrin: + ATP: C10H12N5O13P3 | CCO-CYTOSOL | - | - | -
_6.3.4.10-RXN_REVERSE: 6.3.4.10-RXN_REVERSE | diphosphate: HO7P2 + [propionyl-CoA:carbon-dioxide ligase (ADP-forming)]: + AMP: C10H12N5O7P -> biotin: C10H15N2O3S + apo-[propionyl-CoA:carbon-dioxide ligase (ADP-forming)]: + ATP: C10H12N5O13P3 | CCO-CYTOSOL | - | - | -
RXN0-6524_REVERSE | AMP: C10H12N5O7P + RNase II substrate with no poly-A tail: -> RNase II poly-A substrate mRNA: | CCO-CYTOSOL | - | - | -
DICARBOXYLATE--COA-LIGASE-RXN_REVERSE | diphosphate: HO7P2 + an omega-carboxyacyl-CoA: + AMP: C10H12N5O7P -> an alpha omega dicarboxylate: + coenzyme A: C21H32N7O16P3S + ATP: C10H12N5O13P3 | CCO-CYTOSOL | - | - | -
STEROL-O-ACYLTRANSFERASE-RXN_REVERSE | coenzyme A: C21H32N7O16P3S + a cholesterol ester: -> cholesterol: C27H46O + an acyl-CoA: | CCO-CYTOSOL | - | - | -
HISTIDINE-N-ACETYLTRANSFERASE-RXN_REVERSE | H+: H + N-acetyl-L-histidine: C8H10N3O3 + coenzyme A: C21H32N7O16P3S -> L-histidine: C6H9N3O2 + acetyl-CoA: C23H34N7O17P3S | CCO-CYTOSOL | - | - | -
_3.4.13.20-RXN_REVERSE: 3.4.13.20-RXN_REVERSE | L-histidine: C6H9N3O2 + a standard alpha amino acid: -> a dipetide with histidine at the C terminal position: + H2O: H2O | CCO-CYTOSOL | - | - | -
RXN0-6948_REVERSE | N-alpha-acetyl-L-methionine: C7H13NO3S + coenzyme A: C21H32N7O16P3S -> L-methionine: C5H11NO2S + acetyl-CoA: C23H34N7O17P3S | CCO-CYTOSOL | - | - | -
RXN-11714_REVERSE | L-methionine: C5H11NO2S + 5+-deoxy-5+-chloroadenosine: C10H12N5O3Cl -> chloride: Cl + S-adenosyl-L-methionine: C15H23N6O5S | CCO-CYTOSOL | - | - | -
RXN-10750_REVERSE | chloride: Cl + vinyl-chloride: C2H3Cl -> dichloroethene: C2H2Cl2 + H+: H | CCO-CYTOSOL | - | - | -
_1.3.1.49-RXN_REVERSE: 1.3.1.49-RXN_REVERSE | phenanthrene-3,4-diol: C14H10O2 + H+: H + NADH: C21H27N7O14P2 -> (+)-cis-3,4-dihydrophenanthrene-3,4-diol: C14H12O2 + NAD+: C21H26N7O14P2 | CCO-CYTOSOL | - | - | -
RXN-11050_REVERSE | 6-oxohexanoate: C6H9O3 + H+: H -> H2O: H2O + cyclohexane-1,2-dione: C6H8O2 | CCO-CYTOSOL | - | - | -
_1.1.1.92-RXN_REVERSE: 1.1.1.92-RXN_REVERSE | NAD(P)H: + 2 H+: H + 2-hydroxy-3-oxosuccinate: C4H2O6 -> D-glycerate: C3H5O4 + NAD(P)+: + CO2: CO2 | CCO-CYTOSOL | - | - | -
RXN1F-17_REVERSE | camalexin: C11H8N2S + CO2: CO2 -> indole carboxyl thiazole: C12H7N2O2S + H+: H | CCO-CYTOSOL | - | - | -
_3.5.4.27-RXN_REVERSE: 3.5.4.27-RXN_REVERSE | 5-formyl-tetrahydromethanopterin: C31H42N6O17P + H+: H -> 5,10-methenyltetrahydromethanopterin: C31H41N6O16P + H2O: H2O | CCO-CYTOSOL | - | - | -
_2.7.13.3-RXN_REVERSE: 2.7.13.3-RXN_REVERSE | H+: H + a protein N-phospho-L-histidine: + ADP: C10H12N5O10P2 -> a [protein]-L-histidine: + ATP: C10H12N5O13P3 | CCO-CYTOSOL | - | - | -
RXN-12453_REVERSE | H+: H + NADH: C21H27N7O14P2 + justicidin B: C21H16O6 -> 7(8)-dihydrojusticidin B: C21H18O6 + NAD+: C21H26N7O14P2 | CCO-CYTOSOL | - | - | -
R230-RXN_REVERSE | H+: H + 3-sulfopyruvate: C3H2O6S + NADH: C21H27N7O14P2 -> (2R)-3-sulfolactate: C3H4O6S + NAD+: C21H26N7O14P2 | CCO-CYTOSOL | - | - | -
RXN-11890_REVERSE | [protein]-3-O-(N-acetyl-D-glucosaminyl)-L-threonine: + H+: H + UDP: C9H11N2O12P2 -> a [protein]-L-threonine: + UDP-alpha-N-acetyl-D-glucosamine: C17H25N3O17P2 | CCO-CYTOSOL | - | - | -
RXN-9921_REVERSE | phosphate: HO4P + a [protein]-L-threonine: -> H2O: H2O + a protein L-threonine phosphate: | CCO-CYTOSOL | - | - | -
RXN-11891_REVERSE | N-acetyl-alpha-D-glucosamine: C8H15NO6 + a [protein]-L-threonine: -> [protein]-3-O-(N-acetyl-D-glucosaminyl)-L-threonine: + H2O: H2O | CCO-CYTOSOL | - | - | -
RXN-12353_REVERSE | succinate: C4H4O4 + H+: H + formaldehyde: CH2O + CO2: CO2 + a nucleobase within DNA: -> a methylated nucleobase within DNA: + oxygen: O2 + 2-oxoglutarate: C5H4O5 | CCO-CYTOSOL | - | - | -
RXN-2462_REVERSE | H+: H + (1E)-4-oxobut-1-ene-1,2,4-tricarboxylate: C7H3O7 -> H2O: H2O + 2-pyrone-4,6-dicarboxylate: C7H2O6 | CCO-CYTOSOL | - | - | -
RXN-9773_REVERSE | 2 H+: H + 2 ammonia: H3N + 2 3,4-dihydroxyphenylpyruvate: C9H7O5 -> oxygen: O2 + 2 L-dopa: C9H11NO4 | CCO-CYTOSOL | - | - | -
_2-OXOADIPATE-REDUCTASE-RXN_REVERSE: 2-OXOADIPATE-REDUCTASE-RXN_REVERSE | H+: H + 2-oxoadipate: C6H6O5 + NADH: C21H27N7O14P2 -> 2-hydroxyadipate: C6H8O5 + NAD+: C21H26N7O14P2 | CCO-CYTOSOL | - | - | -
RXN-8093_REVERSE | geranate: C10H15O2 + H+: H + hydrogen peroxide: H2O2 -> H2O: H2O + oxygen: O2 + geranial: C10H16O | CCO-CYTOSOL | - | - | -
RXN-7716_REVERSE | a [2-oxoglutarate dehydrogenase E2 protein] N6-(lipoyl)lysine: + H+: H + NADH: C21H27N7O14P2 -> a [2-oxoglutarate dehydrogenase E2 protein] N6-(dihydrolipoyl)lysine: + NAD+: C21H26N7O14P2 | CCO-CYTOSOL | - | - | -
RXN-1883_REVERSE | phosphate: HO4P + beta-L-galactose: C6H12O6 + 2 H+: H + GMP: C10H12N5O8P -> 2 H2O: H2O + GDP-L-galactose: C16H23N5O16P2 | CCO-CYTOSOL | - | - | -
RXN-7772_REVERSE | GDP-L-galactose: C16H23N5O16P2 -> GDP-L-gulose: C16H23N5O16P2 | CCO-CYTOSOL | - | - | -
RXN-7771_REVERSE | GDP-L-gulose: C16H23N5O16P2 -> GDP-alpha-D-mannose: C16H23N5O16P2 | CCO-CYTOSOL | - | - | -
RXN-1882_REVERSE | GDP-L-galactose: C16H23N5O16P2 -> GDP-alpha-D-mannose: C16H23N5O16P2 | CCO-CYTOSOL | - | - | -
OMEGA-HYDROXYDECANOATE-DEHYDROGENASE-RXN_REVERSE | H+: H + NADH: C21H27N7O14P2 + 10-oxodecanoate: C10H17O3 -> omega-hydroxycaprate: C10H19O3 + NAD+: C21H26N7O14P2 | CCO-CYTOSOL | - | - | -
RETINOL-DEHYDROGENASE-RXN_REVERSE | all-trans-retinal: C20H28O + H+: H + NADH: C21H27N7O14P2 -> all-trans-retinol: C20H30O + NAD+: C21H26N7O14P2 | CCO-CYTOSOL | - | - | -
ABEQUOSYLTRANSFERASE-RXN_REVERSE | CDP: C9H12N3O11P2 + H+: H + abequosyl-D-mannosyl-rhamnosyl-D-galactose-1-diphospholipid: -> CDP-abequose: C15H23N3O14P2 + D-mannosyl-L-rhamnosyl-D-galactose-1-diphospholipid: | CCO-CYTOSOL | - | - | -
DEOXYGUANOSINE-KINASE-RXN_REVERSE | dGMP: C10H12N5O7P + ADP: C10H12N5O10P2 + H+: H -> deoxyguanosine: C10H13N5O4 + ATP: C10H12N5O13P3 | CCO-CYTOSOL | - | - | -
HADTHAUERA-RXN_REVERSE | H+: H + 6-oxocyclohex-1-ene-1-carboxyl-CoA: C28H38N7O18P3S + NADH: C21H27N7O14P2 -> 6-hydroxycyclohex-1-ene-1-carboxyl-CoA: C28H40N7O18P3S + NAD+: C21H26N7O14P2 | CCO-CYTOSOL | - | - | -
PYRAZIN-RXN_REVERSE | H+: H + pyrazinoate: C5H3N2O2 + ammonia: H3N -> H2O: H2O + pyrazinamide: C5H5N3O | CCO-CYTOSOL | - | - | -
RXN-10965_REVERSE | phosphate: HO4P + H+: H + 5-diphospho-1D-myo-inositol (1,2,3,4,6)pentakisphosphate: C6H7O27P7 -> H2O: H2O + 1,5-bisdiphosphoinositol-1D-myo-inositol (2,3,4,6)tetrakisphosphate: C6H7O30P8 | CCO-CYTOSOL | - | - | -
RXN-9614_REVERSE | phosphoryl-choline: C5H13NO4P + 2 H+: H + CMP: C9H12N3O8P -> CDP-choline: C14H25N4O11P2 + H2O: H2O | CCO-CYTOSOL | - | - | -
RETINAL-DEHYDROGENASE-RXN_REVERSE | all-trans-retinoate: C20H27O2 + 2 H+: H + NADH: C21H27N7O14P2 -> H2O: H2O + all-trans-retinal: C20H28O + NAD+: C21H26N7O14P2 | CCO-CYTOSOL | - | - | -
HYDROXYPYRUVATE-REDUCTASE-RXN_REVERSE | hydroxypyruvate: C3H3O4 + NAD(P)H: + H+: H -> D-glycerate: C3H5O4 + NAD(P)+: | CCO-CYTOSOL | - | - | -